Pathway: Biosynthesis of secondary metabolites - Lactococcus lactis subsp. lactis KLDS 4.0325 (part 2 of 2)
KEGG pathway lld01110
Organism: Lactococcus lactis subsp. lactis KLDS 4.0325 (Prokaryotes > Bacteria > Bacilli > Lactococcus)
Derived from the reference map by orthology, which does not show that the pathway is active here.

## Further reactions
  Malonyl-CoA <=> Dodecanoyl-[acyl-carrier protein]. Malonyl-CoA + Acetyl-CoA <=> Dodecanoyl-[acyl-carrier protein] (R11671). Catalysed by 3-oxoacyl-[acyl-carrier protein] reductase: fabG (P620_04245), P620_04345, P620_10100; enoyl-[acyl-carrier protein] reductase I: P620_03245; [acyl-carrier-protein] S-malonyltransferase: fabD.
  Phosphoenolpyruvate + Glycerone <=> Pyruvate + Glycerone phosphate (R01012, EC 2.7.1.121). Catalysed by phosphoenolpyruvate---glycerone phosphotransferase subunit DhaK: P620_01555.
  Pyruvate <=> Phosphoenolpyruvate. ATP + Pyruvate <=> ADP + Phosphoenolpyruvate (R00200, EC 2.7.1.40). Catalysed by pyruvate kinase: pyk (P620_07635).
  Pyruvate <=> Acetyl-CoA. Pyruvate + CoA + NAD+ <=> Acetyl-CoA + CO2 + NADH + H+ (R00209, EC 1.2.1.104). Catalysed by pyruvate dehydrogenase E1 component subunit alpha: P620_00240; pyruvate dehydrogenase E1 component subunit beta: P620_00235; dihydrolipoyl dehydrogenase: lpdA; pyruvate dehydrogenase E2 component (dihydrolipoyllysine-residue acetyltransferase): P620_00230.
  Pyruvate <=> Acetyl-CoA. 2 Reduced ferredoxin + Acetyl-CoA + CO2 + 2 H+ <=> 2 Oxidized ferredoxin + Pyruvate + CoA (R01196, EC 1.2.7.1). Catalysed by pyruvate-ferredoxin/flavodoxin oxidoreductase: nifJ (P620_02640).
  L-Tyrosine <=> 3-(4-Hydroxyphenyl)pyruvate. L-Tyrosine + 2-Oxoglutarate <=> 3-(4-Hydroxyphenyl)pyruvate + L-Glutamate (R00734, EC 2.6.1.9). Catalysed by histidinol-phosphate aminotransferase: P620_06855.
  Dimethylallyl diphosphate <=> tRNA containing 6-isopentenyladenosine. Dimethylallyl diphosphate + tRNA adenine <=> Diphosphate + tRNA containing 6-isopentenyladenosine (R01122, EC 2.5.1.75). Catalysed by tRNA dimethylallyltransferase: P620_03550.
  Menaquinone <=> Menaquinol. Menaquinone + H+ + NADH <=> Menaquinol + NAD+ (R02964, EC 1.6.5.2). Catalysed by NAD(P)H dehydrogenase (quinone): P620_12745.
  Phylloquinol <=> Phylloquinone. Phylloquinone + NADH + H+ <=> Phylloquinol + NAD+ (R03816, EC 1.6.5.2). Catalysed by NAD(P)H dehydrogenase (quinone): P620_12745.
  (S)-2-Acetolactate <=> (R)-Acetoin. (S)-2-Acetolactate <=> (R)-Acetoin + CO2 (R02948, EC 4.1.1.5). Catalysed by acetolactate decarboxylase: P620_06015, budA (P620_06980).
  Diacetyl <=> (S)-Acetoin. Diacetyl + NADH + H+ <=> (S)-Acetoin + NAD+ (R09078, EC 1.1.1.304). Catalysed by meso-butanediol dehydrogenase / (S,S)-butanediol dehydrogenase / diacetyl reductase: P620_04875.
  L-Valine <=> 3-Methyl-2-oxobutanoic acid. L-Valine + Pyruvate <=> 3-Methyl-2-oxobutanoic acid + L-Alanine (R01215, EC 2.6.1.66). Catalysed by alanine-synthesizing transaminase: P620_01115.
  2-Oxoglutarate <=> Succinyl-CoA. 2-Oxoglutarate + CoA + NAD+ <=> Succinyl-CoA + CO2 + NADH + H+ (R08549, EC 1.2.1.105). Catalysed by dihydrolipoyl dehydrogenase: lpdA.
  L-Glutamate <=> 2-Oxoglutarate. 2 L-Glutamate + NADP+ <=> L-Glutamine + 2-Oxoglutarate + NADPH + H+ (R00114, EC 1.4.1.13). Catalysed by glutamate synthase (NADPH) large chain: P620_07280; glutamate synthase (NADPH) small chain: P620_07275.
  L-Glutamate <=> L-Glutamyl 5-phosphate. ATP + L-Glutamate <=> ADP + L-Glutamyl 5-phosphate (R00239, EC 2.7.2.11). Catalysed by glutamate 5-kinase: proB (P620_09070).
  L-Glutamate <=> N-Acetyl-L-glutamate. Acetyl-CoA + L-Glutamate <=> CoA + N-Acetyl-L-glutamate (R00259, EC 2.3.1.1). Catalysed by glutamate N-acetyltransferase / amino-acid N-acetyltransferase: P620_04365.
  N-Acetyl-L-glutamate <=> N-Acetyl-L-glutamate 5-phosphate. ATP + N-Acetyl-L-glutamate <=> ADP + N-Acetyl-L-glutamate 5-phosphate (R02649, EC 2.7.2.8). Catalysed by acetylglutamate kinase: argB (P620_04375).
  3-Phospho-D-glycerate <=> 3-Phospho-D-glyceroyl phosphate. ATP + 3-Phospho-D-glycerate <=> ADP + 3-Phospho-D-glyceroyl phosphate (R01512, EC 2.7.2.3). Catalysed by phosphoglycerate kinase: pgk (P620_01540).
  3-Phospho-D-glycerate <=> 3-Phosphonooxypyruvate. 3-Phospho-D-glycerate + NAD+ <=> 3-Phosphonooxypyruvate + NADH + H+ (R01513, EC 1.1.1.95). Catalysed by D-3-phosphoglycerate dehydrogenase / 2-oxoglutarate reductase: P620_03440.
  L-Serine <=> Pyruvate. L-Serine <=> Pyruvate + Ammonia (R00220, EC 4.3.1.17, 4.3.1.19). Catalysed by L-serine dehydratase: sdaAB (P620_04495), sdaAA (P620_04500); threonine dehydratase: P620_06975.
  L-Serine <=> O-Phospho-L-serine. O-Phospho-L-serine + H2O <=> L-Serine + Orthophosphate (R00582, EC 3.1.3.3). Catalysed by phosphoserine phosphatase: serB (P620_03445).
  O-Phospho-L-serine <=> 3-Phosphonooxypyruvate. O-Phospho-L-serine + 2-Oxoglutarate <=> 3-Phosphonooxypyruvate + L-Glutamate (R04173, EC 2.6.1.52). Catalysed by phosphoserine aminotransferase: P620_03435.
  L-Cystathionine <=> L-Homocysteine. L-Cystathionine + H2O <=> L-Homocysteine + Ammonia + Pyruvate (R01286, EC 4.4.1.13). Catalysed by cysteine-S-conjugate beta-lyase: P620_04280; cysteine-S-conjugate beta-lyase: P620_11190.
  2-(2'-Methylthio)ethylmalic acid <=> 3-(2'-Methylthio)ethylmalic acid (R08620, EC 4.2.1.170). Catalysed by 3-isopropylmalate/(R)-2-methylmalate dehydratase large subunit: leuC.
  2-Oxo-5-methylthiopentanoic acid <=> Homomethionine. 2-Oxo-5-methylthiopentanoic acid + L-Amino acid <=> Homomethionine + 2-Oxo acid (R08622, EC 2.6.1.-). Catalysed by branched-chain amino acid aminotransferase: P620_07290.
  L-Homocysteine <=> L-Methionine. 5-Methyltetrahydropteroyltri-L-glutamate + L-Homocysteine <=> Tetrahydropteroyltri-L-glutamate + L-Methionine (R04405, EC 2.1.1.14). Catalysed by 5-methyltetrahydropteroyltriglutamate--homocysteine methyltransferase: P620_07120.
  D-Glycerate <=> 2-Phospho-D-glycerate. D-Glycerate + ATP <=> 2-Phospho-D-glycerate + ADP (R08572, EC 2.7.1.165). Catalysed by glycerate 2-kinase: P620_04640.
  2-Phospho-D-glycerate <=> Phosphoenolpyruvate. 2-Phospho-D-glycerate <=> Phosphoenolpyruvate + H2O (R00658, EC 4.2.1.11). Catalysed by enolase 1/2/3: P620_01705, P620_03630.
  2-Phospho-D-glycerate <=> 3-Phospho-D-glycerate (R01518, EC 5.4.2.11). Catalysed by 2,3-bisphosphoglycerate-dependent phosphoglycerate mutase: P620_02125, P620_09630.
  Ammonia <=> Carbamoyl phosphate. ATP + Ammonia + HCO3- <=> ADP + Carbamoyl phosphate + H2O (R00150, EC 2.7.2.2). Catalysed by carbamate kinase: arcC (P620_09545), arcC (P620_11820), arcC (P620_11825).
  Ammonia <=> L-Glutamine. L-Glutamine + H2O <=> L-Glutamate + Ammonia (R00256, EC 3.5.1.2, 6.3.5.5). Catalysed by carbamoyl-phosphate synthase large subunit: P620_07765; carbamoyl-phosphate synthase small subunit: P620_09030; phosphoribosylformylglycinamidine synthase subunit PurQ / glutaminase: P620_08375.
  L-Proline <=> (S)-1-Pyrroline-5-carboxylate. L-Proline + NAD+ <=> (S)-1-Pyrroline-5-carboxylate + NADH + H+ (R01248, EC 1.5.1.2). Catalysed by pyrroline-5-carboxylate reductase: P620_10625.
  L-Proline <=> (S)-1-Pyrroline-5-carboxylate. L-Proline + NADP+ <=> (S)-1-Pyrroline-5-carboxylate + NADPH + H+ (R01251, EC 1.5.1.2). Catalysed by pyrroline-5-carboxylate reductase: P620_10625.
  ATP + Glycerol <=> ADP + sn-Glycerol 3-phosphate (R00847, EC 2.7.1.30). Catalysed by glycerol kinase: glpK (P620_07075).
  Phosphatidate <=> CDP-diacylglycerol. CTP + Phosphatidate <=> Diphosphate + CDP-diacylglycerol (R01799, EC 2.7.7.41). Catalysed by phosphatidate cytidylyltransferase: P620_12540.
  Phosphatidate <=> 1-Acyl-sn-glycerol 3-phosphate. Phosphatidate + CoA <=> 1-Acyl-sn-glycerol 3-phosphate + Acyl-CoA (R02241, EC 2.3.1.51). Catalysed by 1-acyl-sn-glycerol-3-phosphate acyltransferase: P620_00670.
  1,2-Diacyl-sn-glycerol <=> Phosphatidate. ATP + 1,2-Diacyl-sn-glycerol <=> ADP + Phosphatidate (R02240, EC 2.7.1.107). Catalysed by diacylglycerol kinase (ATP): P620_02630.
  L-Glutamate 5-semialdehyde <=> L-Glutamyl 5-phosphate. L-Glutamate 5-semialdehyde + Orthophosphate + NADP+ <=> L-Glutamyl 5-phosphate + NADPH + H+ (R03313, EC 1.2.1.41). Catalysed by glutamate-5-semialdehyde dehydrogenase: P620_09065.
  N-Acetyl-L-glutamate 5-semialdehyde <=> N-Acetyl-L-glutamate 5-phosphate. N-Acetyl-L-glutamate 5-semialdehyde + Orthophosphate + NADP+ <=> N-Acetyl-L-glutamate 5-phosphate + NADPH + H+ (R03443, EC 1.2.1.38). Catalysed by N-acetyl-gamma-glutamyl-phosphate reductase: P620_04360.
  sn-Glycerol 3-phosphate <=> Glycerone phosphate. sn-Glycerol 3-phosphate + NAD+ <=> Glycerone phosphate + NADH + H+ (R00842, EC 1.1.1.94). Catalysed by glycerol-3-phosphate dehydrogenase (NAD(P)+): P620_07660.
  sn-Glycerol 3-phosphate <=> Glycerone phosphate. sn-Glycerol 3-phosphate + NADP+ <=> Glycerone phosphate + NADPH + H+ (R00844, EC 1.1.1.94). Catalysed by glycerol-3-phosphate dehydrogenase (NAD(P)+): P620_07660.
  sn-Glycerol 3-phosphate <=> Glycerone phosphate. sn-Glycerol 3-phosphate + Oxygen <=> Glycerone phosphate + Hydrogen peroxide (R00846, EC 1.1.3.21). Catalysed by alpha-glycerophosphate oxidase: glpO (P620_07070).
  sn-Glycerol 3-phosphate <=> 1-Acyl-sn-glycerol 3-phosphate. Acyl phosphate + sn-Glycerol 3-phosphate <=> 1-Acyl-sn-glycerol 3-phosphate + Orthophosphate (R12241, EC 2.3.1.275). Catalysed by acyl phosphate:glycerol-3-phosphate acyltransferase: P620_05615.
  D-Ribulose 5-phosphate <=> D-Xylulose 5-phosphate (R01529, EC 5.1.3.1). Catalysed by ribulose-phosphate 3-epimerase: P620_11230.
  2-Polyprenyl-6-methoxy-1,4-benzoquinone <=> 2-Polyprenyl-3-methyl-6-methoxy-1,4-benzoquinone. 2-Polyprenyl-6-methoxy-1,4-benzoquinone + S-Adenosyl-L-methionine <=> 2-Polyprenyl-3-methyl-6-methoxy-1,4-benzoquinone + S-Adenosyl-L-homocysteine (R08774). Catalysed by demethylmenaquinone methyltransferase / 2-methoxy-6-polyprenyl-1,4-benzoquinol methylase: P620_09400.
  D-Fructose 6-phosphate <=> D-Fructose 1,6-bisphosphate. ATP + D-Fructose 6-phosphate <=> ADP + D-Fructose 1,6-bisphosphate (R00756, EC 2.7.1.11). Catalysed by 6-phosphofructokinase 1: pfkA (P620_07640).
  D-Fructose 1,6-bisphosphate <=> Glycerone phosphate + D-Glyceraldehyde 3-phosphate (R01068, EC 4.1.2.13). Catalysed by fructose-bisphosphate aldolase, class II: fba (P620_11090).
  D-Glyceraldehyde 3-phosphate <=> Glycerone phosphate (R01015, EC 5.3.1.1). Catalysed by triosephosphate isomerase (TIM): P620_06150.
  D-Glyceraldehyde 3-phosphate <=> 3-Phospho-D-glyceroyl phosphate. D-Glyceraldehyde 3-phosphate + Orthophosphate + NAD+ <=> 3-Phospho-D-glyceroyl phosphate + NADH + H+ (R01061, EC 1.2.1.12). Catalysed by glyceraldehyde 3-phosphate dehydrogenase (phosphorylating): gap (P620_03210), gap (P620_13400).
  D-Glyceraldehyde 3-phosphate + D-Fructose 6-phosphate <=> D-Erythrose 4-phosphate + D-Xylulose 5-phosphate. D-Fructose 6-phosphate + D-Glyceraldehyde 3-phosphate <=> D-Erythrose 4-phosphate + D-Xylulose 5-phosphate (R01067, EC 2.2.1.1). Catalysed by transketolase: tkt (P620_09150).
  D-Glyceraldehyde 3-phosphate + Sedoheptulose 7-phosphate <=> D-Xylulose 5-phosphate + D-Ribose 5-phosphate. Sedoheptulose 7-phosphate + D-Glyceraldehyde 3-phosphate <=> D-Ribose 5-phosphate + D-Xylulose 5-phosphate (R01641, EC 2.2.1.1). Catalysed by transketolase: tkt.
  D-Ribose 5-phosphate <=> 5-Phospho-alpha-D-ribose 1-diphosphate. ATP + D-Ribose 5-phosphate <=> AMP + 5-Phospho-alpha-D-ribose 1-diphosphate (R01049, EC 2.7.6.1). Catalysed by ribose-phosphate pyrophosphokinase: P620_04445, P620_10485.
  D-Ribose 5-phosphate <=> D-Ribulose 5-phosphate (R01056, EC 5.3.1.6). Catalysed by ribose 5-phosphate isomerase A: P620_13220.
  D-Fructose 6-phosphate <=> D-Fructose 1,6-bisphosphate. D-Fructose 1,6-bisphosphate + H2O <=> D-Fructose 6-phosphate + Orthophosphate (R00762, EC 3.1.3.11). Catalysed by fructose-1,6-bisphosphatase III: P620_01605.
  2-Oxoadipate <=> Glutaryl-CoA. 2-Oxoadipate + CoA + NAD+ <=> Glutaryl-CoA + CO2 + NADH + H+ (R01933, EC 1.2.1.-). Catalysed by dihydrolipoyl dehydrogenase: lpdA.
  Indole <=> L-Tryptophan. L-Serine + Indole <=> L-Tryptophan + H2O (R00674, EC 4.2.1.20). Catalysed by tryptophan synthase alpha chain: P620_07995; tryptophan synthase beta chain: trpB.
  L-Arginine <=> L-Citrulline. L-Arginine + H2O <=> L-Citrulline + Ammonia (R00552, EC 3.5.3.6). Catalysed by arginine deiminase: arcA (P620_11845).
  Agmatine <=> N-Carbamoylputrescine. Agmatine + H2O <=> N-Carbamoylputrescine + Ammonia (R01416, EC 3.5.3.12). Catalysed by agmatine deiminase: aguA (P620_09550).
  Prephenate <=> 3-(4-Hydroxyphenyl)pyruvate. Prephenate + NAD+ <=> 3-(4-Hydroxyphenyl)pyruvate + CO2 + NADH + H+ (R01728, EC 1.3.1.12). Catalysed by prephenate dehydrogenase: P620_09885.
  Isocitrate <=> Oxalosuccinate. Isocitrate + NADP+ <=> Oxalosuccinate + NADPH + H+ (R01899, EC 1.1.1.42). Catalysed by isocitrate dehydrogenase: P620_03700.
  Oxalosuccinate <=> 2-Oxoglutarate. Oxalosuccinate <=> 2-Oxoglutarate + CO2 (R00268, EC 1.1.1.42). Catalysed by isocitrate dehydrogenase: P620_03700.
  alpha-D-Glucose 6-phosphate <=> beta-D-Glucose 6-phosphate (R02739, EC 5.3.1.9). Catalysed by glucose-6-phosphate isomerase: P620_12735.
  beta-D-Glucose 6-phosphate <=> D-Glucono-1,5-lactone 6-phosphate. beta-D-Glucose 6-phosphate + NADP+ <=> D-Glucono-1,5-lactone 6-phosphate + NADPH + H+ (R02736, EC 1.1.1.363, 1.1.1.49). Catalysed by glucose-6-phosphate 1-dehydrogenase: P620_13155.
  D-Glucono-1,5-lactone 6-phosphate <=> 6-Phospho-D-gluconate. D-Glucono-1,5-lactone 6-phosphate + H2O <=> 6-Phospho-D-gluconate (R02035, EC 3.1.1.31). Catalysed by 6-phosphogluconolactonase: P620_12655.
  6-Phospho-D-gluconate <=> D-Ribulose 5-phosphate. 6-Phospho-D-gluconate + NADP+ <=> D-Ribulose 5-phosphate + CO2 + NADPH + H+ (R01528, EC 1.1.1.44). Catalysed by 6-phosphogluconate dehydrogenase: P620_03525, gnd (P620_12840).
  6-Phospho-D-gluconate <=> D-Ribulose 5-phosphate. 6-Phospho-D-gluconate + NAD+ <=> D-Ribulose 5-phosphate + CO2 + NADH + H+ (R10221, EC 1.1.1.343). Catalysed by 6-phosphogluconate dehydrogenase: P620_03525, gnd.
  beta-D-Glucose 6-phosphate <=> D-Glucono-1,5-lactone 6-phosphate. beta-D-Glucose 6-phosphate + NAD+ <=> D-Glucono-1,5-lactone 6-phosphate + NADH + H+ (R10907, EC 1.1.1.363). Catalysed by glucose-6-phosphate 1-dehydrogenase: P620_13155.
  alpha-D-Glucose 6-phosphate <=> beta-D-Fructose 6-phosphate (R02740, EC 5.3.1.9). Catalysed by glucose-6-phosphate isomerase: P620_12735.
  alpha-D-Glucose 6-phosphate <=> D-Fructose 6-phosphate (R13199, EC 5.3.1.9). Catalysed by glucose-6-phosphate isomerase: P620_12735.
  D-Glucose 6-phosphate <=> D-Glucose. ATP + D-Glucose <=> ADP + D-Glucose 6-phosphate (R00299, EC 2.7.1.2). Catalysed by glucokinase: P620_11780.
  D-Gluconic acid <=> 6-Phospho-D-gluconate. ATP + D-Gluconic acid <=> ADP + 6-Phospho-D-gluconate (R01737, EC 2.7.1.12). Catalysed by gluconokinase: gntK (P620_12835).
  D-Glucose 6-phosphate <=> D-Fructose 6-phosphate (R00771, EC 5.3.1.9). Catalysed by glucose-6-phosphate isomerase: P620_12735.
  1D-myo-Inositol 3-phosphate <=> myo-Inositol. 1D-myo-Inositol 3-phosphate + H2O <=> myo-Inositol + Orthophosphate (R01187, EC 3.1.3.25). Catalysed by myo-inositol-1(or 4)-monophosphatase: P620_03065.
  Starch <=> D-Glucose 1-phosphate. Starch + Orthophosphate <=> Amylose + D-Glucose 1-phosphate (R02111, EC 2.4.1.1). Catalysed by glycogen phosphorylase: P620_03840; 4-alpha-glucanotransferase: P620_03820.
  Starch <=> Maltose + Dextrin. Starch <=> Dextrin + Maltose (R02112, EC 3.2.1.1, 3.2.1.133). Catalysed by alpha-amylase: P620_07100, P620_09450; cyclomaltodextrinase / maltogenic alpha-amylase / neopullulanase: P620_09470.
  Maltodextrin <=> Maltose. Maltodextrin + H2O <=> Maltose (R11262, EC 3.2.1.1, 3.2.1.133). Catalysed by alpha-amylase: P620_07100, P620_09450; cyclomaltodextrinase / maltogenic alpha-amylase / neopullulanase: P620_09470.
  L-Homoserine <=> O-Succinyl-L-homoserine. Succinyl-CoA + L-Homoserine <=> CoA + O-Succinyl-L-homoserine (R01777, EC 2.3.1.46). Catalysed by homoserine O-succinyltransferase/O-acetyltransferase: P620_11200.
  O-Succinyl-L-homoserine <=> Succinate + L-Cystathionine. O-Succinyl-L-homoserine + L-Cysteine <=> L-Cystathionine + Succinate (R03260, EC 2.5.1.48). Catalysed by cystathionine gamma-synthase: P620_11195.
  L-Threonine <=> 2-Oxobutanoate. L-Threonine <=> 2-Oxobutanoate + Ammonia (R00996, EC 4.3.1.19). Catalysed by threonine dehydratase: P620_06975.
  Penicillin <=> 6-Aminopenicillanate. Penicillin + H2O <=> Carboxylate + 6-Aminopenicillanate (R02170, EC 3.5.1.11). Catalysed by penicillin V amidase: P620_06155, P620_10375.
  Fe-coproporphyrin III <=> Coproporphyrin III. Fe-coproporphyrin III + 2 H+ <=> Coproporphyrin III + Fe2+ (R11329, EC 4.99.1.9). Catalysed by protoporphyrin/coproporphyrin ferrochelatase: P620_08545.
  Aminofructose 6-phosphate <=> Iminoerythrose 4-phosphate. Aminofructose 6-phosphate + D-Ribose 5-phosphate <=> Iminoerythrose 4-phosphate + Sedoheptulose 7-phosphate (R06590, EC 2.2.1.1). Catalysed by transketolase: tkt.
  AMP <=> ADP. ATP + AMP <=> 2 ADP (R00127, EC 2.7.4.3). Catalysed by adenylate kinase: P620_12030.
  IMP <=> 1-(5'-Phosphoribosyl)-5-formamido-4-imidazolecarboxamide. IMP + H2O <=> 1-(5'-Phosphoribosyl)-5-formamido-4-imidazolecarboxamide (R01127, EC 3.5.4.10). Catalysed by phosphoribosylaminoimidazolecarboxamide formyltransferase / IMP cyclohydrolase: P620_08300.
  IMP <=> Xanthosine 5'-phosphate. IMP + NAD+ + H2O <=> Xanthosine 5'-phosphate + NADH + H+ (R01130, EC 1.1.1.205). Catalysed by IMP dehydrogenase: P620_01435.
  Xanthosine 5'-phosphate <=> Xanthine. Xanthosine 5'-phosphate + Diphosphate <=> Xanthine + 5-Phospho-alpha-D-ribose 1-diphosphate (R02142, EC 2.4.2.22, 2.4.2.8). Catalysed by hypoxanthine phosphoribosyltransferase: hpt (P620_00110), hpt (P620_08305); xanthine phosphoribosyltransferase: P620_06210.
  Xanthosine 5'-phosphate <=> Xanthosine. Xanthosine 5'-phosphate + H2O <=> Xanthosine + Orthophosphate (R02719, EC 3.1.3.5). Catalysed by 5'-nucleotidase: P620_05945.
  Xanthosine <=> Xanthine. Xanthosine + Orthophosphate <=> Xanthine + alpha-D-Ribose 1-phosphate (R02297, EC 2.4.2.1). Catalysed by purine-nucleoside phosphorylase: deoD (P620_05040).
  L-Asparagine <=> L-Aspartate. L-Asparagine + H2O <=> L-Aspartate + Ammonia (R00485, EC 3.5.1.1). Catalysed by L-asparaginase: P620_04050.
  L-Asparagine <=> L-Aspartate. ATP + L-Aspartate + L-Glutamine + H2O <=> AMP + Diphosphate + L-Asparagine + L-Glutamate (R00578, EC 6.3.5.4). Catalysed by asparagine synthase (glutamine-hydrolysing): P620_02205, asnB (P620_13195).
  N-Acetylornithine <=> L-Ornithine. N-Acetylornithine + H2O <=> Acetate + L-Ornithine (R00669, EC 3.5.1.16). Catalysed by acetylornithine deacetylase: P620_03235.
  (S)-Lactate <=> Pyruvate. (S)-Lactate + NAD+ <=> Pyruvate + NADH + H+ (R00703, EC 1.1.1.27). Catalysed by L-lactate dehydrogenase: P620_02310, P620_06120, P620_07630.
  Ethanol <=> Acetaldehyde. Ethanol + NAD+ <=> Acetaldehyde + NADH + H+ (R00754, EC 1.1.1.1). Catalysed by acetaldehyde dehydrogenase / alcohol dehydrogenase: P620_12660; alcohol dehydrogenase, propanol-preferring: P620_10220.
  5-Phosphoribosylamine <=> 5-Phospho-alpha-D-ribose 1-diphosphate. 5-Phosphoribosylamine + Diphosphate + L-Glutamate <=> L-Glutamine + 5-Phospho-alpha-D-ribose 1-diphosphate + H2O (R01072, EC 2.4.2.14). Catalysed by amidophosphoribosyltransferase: P620_08360.
  L-Leucine <=> 4-Methyl-2-oxopentanoate. L-Leucine + 2-Oxoglutarate <=> 4-Methyl-2-oxopentanoate + L-Glutamate (R01090, EC 2.6.1.42). Catalysed by branched-chain amino acid aminotransferase: P620_07290.
  alpha-D-Glucose <=> beta-D-Glucose (R01602, EC 5.1.3.3). Catalysed by aldose 1-epimerase: P620_08250, galM (P620_11460).
  beta-D-Glucose <=> beta-D-Glucose 6-phosphate. ATP + beta-D-Glucose <=> ADP + beta-D-Glucose 6-phosphate (R01600, EC 2.7.1.2). Catalysed by glucokinase: P620_11780.
  Apo-[acyl-carrier protein] <=> Acyl-carrier protein. CoA + Apo-[acyl-carrier protein] <=> Adenosine 3',5'-bisphosphate + Acyl-carrier protein (R01625, EC 2.7.8.7). Catalysed by holo-[acyl-carrier protein] synthase: P620_04570.
  alpha-D-Glucose <=> alpha-D-Glucose 6-phosphate. ATP + alpha-D-Glucose <=> ADP + alpha-D-Glucose 6-phosphate (R01786, EC 2.7.1.2). Catalysed by glucokinase: P620_11780.
  N-Acetylornithine <=> N-Acetyl-L-glutamate 5-semialdehyde. N-Acetylornithine + 2-Oxoglutarate <=> N-Acetyl-L-glutamate 5-semialdehyde + L-Glutamate (R02283, EC 2.6.1.11). Catalysed by acetylornithine/N-succinyldiaminopimelate aminotransferase: P620_04370.
  N6-Acetyl-LL-2,6-diaminoheptanedioate <=> LL-2,6-Diaminoheptanedioate. N6-Acetyl-LL-2,6-diaminoheptanedioate + H2O <=> Acetate + LL-2,6-Diaminoheptanedioate (R02733, EC 3.5.1.47). Catalysed by N-acetyldiaminopimelate deacetylase: P620_01740.
  (R,R)-Butane-2,3-diol <=> (R)-Acetoin. (R,R)-Butane-2,3-diol + NAD+ <=> (R)-Acetoin + NADH + H+ (R02946, EC 1.1.1.4). Catalysed by meso-butanediol dehydrogenase / (S,S)-butanediol dehydrogenase / diacetyl reductase: P620_04875.
  (S,S)-Butane-2,3-diol <=> (S)-Acetoin. (S,S)-Butane-2,3-diol + NAD+ <=> (S)-Acetoin + NADH + H+ (R03707, EC 1.1.1.76). Catalysed by meso-butanediol dehydrogenase / (S,S)-butanediol dehydrogenase / diacetyl reductase: P620_04875.
  5-Phosphoribosylamine <=> 5'-Phosphoribosylglycinamide. ATP + 5-Phosphoribosylamine + Glycine <=> ADP + Orthophosphate + 5'-Phosphoribosylglycinamide (R04144, EC 6.3.4.13). Catalysed by phosphoribosylamine---glycine ligase: P620_08280.
  5'-Phosphoribosylglycinamide <=> 5'-Phosphoribosyl-N-formylglycinamide. 10-Formyltetrahydrofolate + 5'-Phosphoribosylglycinamide <=> Tetrahydrofolate + 5'-Phosphoribosyl-N-formylglycinamide (R04325, EC 2.1.2.2). Catalysed by phosphoribosylglycinamide formyltransferase 1: P620_08325.
  5'-Phosphoribosyl-N-formylglycinamide <=> 2-(Formamido)-N1-(5'-phosphoribosyl)acetamidine. ATP + 5'-Phosphoribosyl-N-formylglycinamide + L-Glutamine + H2O <=> ADP + Orthophosphate + 2-(Formamido)-N1-(5'-phosphoribosyl)acetamidine + L-Glutamate (R04463, EC 6.3.5.3). Catalysed by phosphoribosylformylglycinamidine synthase subunit PurS: P620_08380; phosphoribosylformylglycinamidine synthase subunit PurQ / glutaminase: P620_08375; phosphoribosylformylglycinamidine synthase subunit PurL: P620_08370.
  2-(Formamido)-N1-(5'-phosphoribosyl)acetamidine <=> Aminoimidazole ribotide. ATP + 2-(Formamido)-N1-(5'-phosphoribosyl)acetamidine <=> ADP + Orthophosphate + Aminoimidazole ribotide (R04208, EC 6.3.3.1). Catalysed by phosphoribosylformylglycinamidine cyclo-ligase: P620_08330.
  Aminoimidazole ribotide <=> 5-Carboxyamino-1-(5-phospho-D-ribosyl)imidazole. ATP + Aminoimidazole ribotide + HCO3- <=> ADP + Orthophosphate + 5-Carboxyamino-1-(5-phospho-D-ribosyl)imidazole (R07404, EC 6.3.4.18). Catalysed by 5-(carboxyamino)imidazole ribonucleotide synthase: P620_08270.
  5-Carboxyamino-1-(5-phospho-D-ribosyl)imidazole <=> 1-(5-Phospho-D-ribosyl)-5-amino-4-imidazolecarboxylate (R07405, EC 5.4.99.18). Catalysed by 5-(carboxyamino)imidazole ribonucleotide mutase: purE (P620_08275).
  1-(5-Phospho-D-ribosyl)-5-amino-4-imidazolecarboxylate <=> 1-(5'-Phosphoribosyl)-5-amino-4-(N-succinocarboxamide)-imidazole. ATP + 1-(5-Phospho-D-ribosyl)-5-amino-4-imidazolecarboxylate + L-Aspartate <=> ADP + Orthophosphate + 1-(5'-Phosphoribosyl)-5-amino-4-(N-succinocarboxamide)-imidazole (R04591, EC 6.3.2.6). Catalysed by phosphoribosylaminoimidazole-succinocarboxamide synthase: P620_08385.
  1-(5'-Phosphoribosyl)-5-amino-4-(N-succinocarboxamide)-imidazole <=> 1-(5'-Phosphoribosyl)-5-amino-4-imidazolecarboxamide. 1-(5'-Phosphoribosyl)-5-amino-4-(N-succinocarboxamide)-imidazole <=> Fumarate + 1-(5'-Phosphoribosyl)-5-amino-4-imidazolecarboxamide (R04559, EC 4.3.2.2). Catalysed by adenylosuccinate lyase: P620_09235.
  1-(5'-Phosphoribosyl)-5-amino-4-imidazolecarboxamide <=> 1-(5'-Phosphoribosyl)-5-formamido-4-imidazolecarboxamide. 10-Formyltetrahydrofolate + 1-(5'-Phosphoribosyl)-5-amino-4-imidazolecarboxamide <=> Tetrahydrofolate + 1-(5'-Phosphoribosyl)-5-formamido-4-imidazolecarboxamide (R04560, EC 2.1.2.3). Catalysed by phosphoribosylaminoimidazolecarboxamide formyltransferase / IMP cyclohydrolase: P620_08300.
  N6-Acetyl-LL-2,6-diaminoheptanedioate <=> N-Acetyl-L-2-amino-6-oxopimelate. N6-Acetyl-LL-2,6-diaminoheptanedioate + 2-Oxoglutarate <=> N-Acetyl-L-2-amino-6-oxopimelate + L-Glutamate (R04467, EC 2.6.1.-). Catalysed by aminotransferase: P620_00210.
  2-Octaprenyl-6-methoxy-1,4-benzoquinone <=> 2-Octaprenyl-3-methyl-6-methoxy-1,4-benzoquinone. 2-Octaprenyl-6-methoxy-1,4-benzoquinone + S-Adenosyl-L-methionine <=> 2-Octaprenyl-3-methyl-6-methoxy-1,4-benzoquinone + S-Adenosyl-L-homocysteine (R04990). Catalysed by demethylmenaquinone methyltransferase / 2-methoxy-6-polyprenyl-1,4-benzoquinol methylase: P620_09400.
  meso-2,3-Butanediol <=> (R)-Acetoin. meso-2,3-Butanediol + NAD+ <=> (R)-Acetoin + NADH + H+ (R10505, EC 1.1.1.-). Catalysed by meso-butanediol dehydrogenase / (S,S)-butanediol dehydrogenase / diacetyl reductase: P620_04875.
  Links Sinigrin and Sinigrin-6-phosphate. Sinigrin + Protein N(pi)-phospho-L-histidine <=> Sinigrin-6-phosphate + Protein histidine (R13791, EC 2.7.1.-). Catalysed by beta-glucoside PTS system EIICBA component: P620_02670, P620_07985.
  UDP-glucose <=> D-Glucose 1-phosphate. UTP + D-Glucose 1-phosphate <=> Diphosphate + UDP-glucose (R00289, EC 2.7.7.9). Catalysed by UTP--glucose-1-phosphate uridylyltransferase: galU (P620_07665).
  D-Fructose <=> D-Fructose 6-phosphate. ATP + D-Fructose <=> ADP + D-Fructose 6-phosphate (R00760, EC 2.7.1.4). Catalysed by fructokinase: P620_08150.
  Sucrose <=> D-Fructose. Sucrose + H2O <=> D-Fructose + D-Glucose (R00801, EC 3.2.1.20). Catalysed by alpha-glucosidase: P620_09445.
  Enzyme N6-(dihydrolipoyl)lysine + NAD+ <=> Enzyme N6-(lipoyl)lysine + NADH + H+ (R07618, EC 1.8.1.4). Catalysed by dihydrolipoyl dehydrogenase: lpdA.
  Sinigrin-6-phosphate + H2O <=> Allyl isothiocyanate + Sulfate + D-Glucose 6-phosphate (R13792, EC 3.2.1.86). Catalysed by 6-phospho-beta-glucosidase: P620_01205, P620_02610, P620_04470, P620_07980.

## Other genes on the map
  P620_00280: phosphate acyltransferase PlsX [K03621; EC 2.3.1.274]

## Modules complete in this genome
  Valine/isoleucine biosynthesis, pyruvate => valine / 2-oxobutanoate => isoleucine (M00019)
  Cysteine biosynthesis, serine => cysteine (M00021)
  Tryptophan biosynthesis, chorismate => tryptophan (M00023)
  Riboflavin biosynthesis, plants and bacteria, GTP => riboflavin/FMN/FAD (M00125)
  C10-C20 isoprenoid biosynthesis, bacteria (M00364)
  Histidine biosynthesis, PRPP => histidine (M00026)
  Menaquinone biosynthesis, chorismate (+ polyprenyl-PP) => menaquinol (M00116)
  Threonine biosynthesis, aspartate => homoserine => threonine (M00018)
  dTDP-L-Rha biosynthesis, Glc-1P => dTDP-L-Rha (M00793)

## Related pathways
  Glycolysis / Gluconeogenesis; Citrate cycle (TCA cycle); Pentose phosphate pathway; Ubiquinone and other terpenoid-quinone biosynthesis; Arginine biosynthesis; Purine metabolism; Alanine, aspartate and glutamate metabolism; Glycine, serine and threonine metabolism; Monobactam biosynthesis; Cysteine and methionine metabolism; Valine, leucine and isoleucine degradation; Valine, leucine and isoleucine biosynthesis; Lysine biosynthesis; Carbapenem biosynthesis; Histidine metabolism; Tryptophan metabolism; Phenylalanine, tyrosine and tryptophan biosynthesis; Novobiocin biosynthesis; Cyanoamino acid metabolism; Starch and sucrose metabolism; Streptomycin biosynthesis; Polyketide sugar unit biosynthesis; Acarbose and validamycin biosynthesis; Glycerophospholipid metabolism; Glyoxylate and dicarboxylate metabolism; Butanoate metabolism; Riboflavin metabolism; Pantothenate and CoA biosynthesis; Porphyrin metabolism; Terpenoid backbone biosynthesis
